Biosynthesis of cofactors - Edwardsiella anguillarum (part 1 of 2)
KEGG pathway ete01240
Organism: Edwardsiella anguillarum (Prokaryotes > Bacteria > Enterobacteria > Edwardsiella)
The steps and any description are KEGG's general ones. This genome's genes are matched to them by orthology.
Class: Pathway map

[Heme biosynthesis, plants and bacteria, glutamate => heme (module M00121, complete in this genome)]
1) L-Glutamate => L-Glutamyl-tRNA(Glu). tRNA(Glu) + L-Glutamate + ATP <=> L-Glutamyl-tRNA(Glu) + Diphosphate + AMP (R05578, EC 6.1.1.17). Catalysed by glutamyl-tRNA synthetase: gltX (ETEE_3089).
2) L-Glutamyl-tRNA(Glu) => (S)-4-Amino-5-oxopentanoate. L-Glutamyl-tRNA(Glu) + NADPH + H+ <=> (S)-4-Amino-5-oxopentanoate + tRNA(Glu) + NADP+ (R04109, EC 1.2.1.70). Catalysed by glutamyl-tRNA reductase: hemA (ETEE_3395).
3) (S)-4-Amino-5-oxopentanoate => 5-Aminolevulinate. 5-Aminolevulinate <=> (S)-4-Amino-5-oxopentanoate (R02272, EC 5.4.3.8). Catalysed by glutamate-1-semialdehyde 2,1-aminomutase: hemL (ETEE_0956).
4) 5-Aminolevulinate => Porphobilinogen. 2 5-Aminolevulinate <=> Porphobilinogen + 2 H2O (R00036, EC 4.2.1.24). Catalysed by porphobilinogen synthase: hemB (ETEE_1915).
5) Porphobilinogen => Hydroxymethylbilane. 4 Porphobilinogen + H2O <=> Hydroxymethylbilane + 4 Ammonia (R00084, EC 2.5.1.61). Catalysed by hydroxymethylbilane synthase: hemC (ETEE_1878).
6) Hydroxymethylbilane => Uroporphyrinogen III. Hydroxymethylbilane <=> Uroporphyrinogen III + H2O (R03165, EC 4.2.1.75). Catalysed by uroporphyrinogen-III synthase: hemD (ETEE_1877).
7) Uroporphyrinogen III => Coproporphyrinogen III. Uroporphyrinogen III <=> Coproporphyrinogen III + 4 CO2 (R03197, EC 4.1.1.37). Catalysed by uroporphyrinogen decarboxylase: hemE (ETEE_1938).
8) Coproporphyrinogen III => Protoporphyrinogen IX. Coproporphyrinogen III + Oxygen <=> Protoporphyrinogen IX + 2 CO2 + 2 H2O (R03220, EC 1.3.3.3). Catalysed by coproporphyrinogen III oxidase: hemF (ETEE_3074). Alternatively: Coproporphyrinogen III + 2 S-Adenosyl-L-methionine <=> Protoporphyrinogen IX + 2 CO2 + 2 L-Methionine + 2 5'-Deoxyadenosine (R06895, EC 1.3.98.3). Catalysed by oxygen-independent coproporphyrinogen III oxidase: hemN (ETEE_1721).
9) Protoporphyrinogen IX => Protoporphyrin. Protoporphyrinogen IX + 3 Quinone <=> Protoporphyrin + 3 Hydroquinone (R09489, EC 1.3.5.3). Catalysed by menaquinone-dependent protoporphyrinogen oxidase: hemG (ETEE_1923).
10) Protoporphyrin => Heme. Protoporphyrin + Fe2+ <=> Heme + 2 H+ (R00310, EC 4.98.1.1). Catalysed by protoporphyrin/coproporphyrin ferrochelatase: hemH (ETEE_2970).

[Cobalamin biosynthesis, cobyrinate a,c-diamide => cobalamin (module M00122, complete in this genome)]
1) Cob(II)yrinate a,c diamide => Adenosyl cobyrinate a,c diamide. 2 ATP + 2 Cob(II)yrinate a,c diamide + [Reduced NADPH---hemoprotein reductase] <=> 2 Triphosphate + 2 Adenosyl cobyrinate a,c diamide + [Oxidized NADPH---hemoprotein reductase] (R12184, EC 2.5.1.17). Catalysed by cob(I)alamin adenosyltransferase: cobO (ETEE_3552).
2) Adenosyl cobyrinate a,c diamide => Adenosyl cobyrinate hexaamide. Adenosyl cobyrinate a,c diamide + 4 L-Glutamine + 4 ATP + 4 H2O <=> Adenosyl cobyrinate hexaamide + 4 L-Glutamate + 4 Orthophosphate + 4 ADP (R05225, EC 6.3.5.10). Catalysed by adenosylcobyric acid synthase: cobQ (ETEE_3895), cobQ (ETEE_4047).
3) Adenosyl cobyrinate hexaamide => Adenosyl cobinamide. ATP + Adenosyl cobyrinate hexaamide + (R)-1-Aminopropan-2-ol <=> ADP + Orthophosphate + Adenosyl cobinamide (R07302, EC 6.3.1.10). Catalysed by adenosylcobinamide-phosphate synthase: cbiB (ETEE_4059).
4) Adenosyl cobinamide => Adenosyl cobinamide phosphate. Adenosyl cobinamide + ATP <=> Adenosyl cobinamide phosphate + ADP (R05221, EC 2.7.1.156). Catalysed by adenosylcobinamide kinase / adenosylcobinamide-phosphate guanylyltransferase: cobP (ETEE_4046). Alternatively: Adenosyl cobinamide + GTP <=> Adenosyl cobinamide phosphate + GDP (R06558, EC 2.7.1.156). Catalysed by adenosylcobinamide kinase / adenosylcobinamide-phosphate guanylyltransferase: cobP.
* Alternative to steps 3-4: Adenosyl cobyrinate hexaamide => Adenosyl cobinamide phosphate. Adenosyl cobyrinate hexaamide + D-1-Aminopropan-2-ol O-phosphate + ATP <=> Adenosyl cobinamide phosphate + ADP + Orthophosphate (R06529, EC 6.3.1.10). Catalysed by adenosylcobinamide-phosphate synthase: cbiB.
5) Adenosyl cobinamide phosphate => Adenosine-GDP-cobinamide. Adenosyl cobinamide phosphate + GTP <=> Adenosine-GDP-cobinamide + Diphosphate (R05222, EC 2.7.7.62). Catalysed by adenosylcobinamide kinase / adenosylcobinamide-phosphate guanylyltransferase: cobP.
6) New starting compound: Dimethylbenzimidazole => N1-(5-Phospho-alpha-D-ribosyl)-5,6-dimethylbenzimidazole. Nicotinate D-ribonucleotide + Dimethylbenzimidazole <=> Nicotinate + N1-(5-Phospho-alpha-D-ribosyl)-5,6-dimethylbenzimidazole + H+ (R04148, EC 2.4.2.21). Catalysed by nicotinate-nucleotide--dimethylbenzimidazole phosphoribosyltransferase: cobU (ETEE_3894).
7) N1-(5-Phospho-alpha-D-ribosyl)-5,6-dimethylbenzimidazole => alpha-Ribazole. N1-(5-Phospho-alpha-D-ribosyl)-5,6-dimethylbenzimidazole + H2O <=> alpha-Ribazole + Orthophosphate (R04594, EC 3.1.3.73). Catalysed by alpha-ribazole phosphatase: cobC2 (ETEE_3551).
8) Adenosine-GDP-cobinamide + alpha-Ribazole => Cobamide coenzyme. Cobamide coenzyme + GMP <=> Adenosine-GDP-cobinamide + alpha-Ribazole (R05223, EC 2.7.8.26). Catalysed by adenosylcobinamide-GDP ribazoletransferase: ETEE_3550.

[Riboflavin biosynthesis, plants and bacteria, GTP => riboflavin/FMN/FAD (module M00125, complete in this genome)]
1) GTP => 2,5-Diamino-6-(5-phospho-D-ribosylamino)pyrimidin-4(3H)-one. GTP + 4 H2O <=> Formate + 2,5-Diamino-6-(5-phospho-D-ribosylamino)pyrimidin-4(3H)-one + 2 Orthophosphate (R00425, EC 3.5.4.25). Catalysed by GTP cyclohydrolase II: ribA (ETEE_0077).
2) 2,5-Diamino-6-(5-phospho-D-ribosylamino)pyrimidin-4(3H)-one => 5-Amino-6-(5'-phosphoribosylamino)uracil. 2,5-Diamino-6-(5-phospho-D-ribosylamino)pyrimidin-4(3H)-one + H2O <=> 5-Amino-6-(5'-phosphoribosylamino)uracil + Ammonia (R03459, EC 3.5.4.26). Catalysed by diaminohydroxyphosphoribosylaminopyrimidine deaminase / 5-amino-6-(5-phosphoribosylamino)uracil reductase: ribD (ETEE_2902).
3) 5-Amino-6-(5'-phosphoribosylamino)uracil => 5-Amino-6-(5'-phospho-D-ribitylamino)uracil. 5-Amino-6-(5'-phospho-D-ribitylamino)uracil + NADP+ <=> 5-Amino-6-(5'-phosphoribosylamino)uracil + NADPH + H+ (R03458, EC 1.1.1.193). Catalysed by diaminohydroxyphosphoribosylaminopyrimidine deaminase / 5-amino-6-(5-phosphoribosylamino)uracil reductase: ribD.
4) 5-Amino-6-(5'-phospho-D-ribitylamino)uracil => 5-Amino-6-(1-D-ribitylamino)uracil. 5-Amino-6-(5'-phospho-D-ribitylamino)uracil + H2O <=> 5-Amino-6-(1-D-ribitylamino)uracil + Orthophosphate (R07280, EC 3.1.3.104). Catalysed by FMN hydrolase / 5-amino-6-(5-phospho-D-ribitylamino)uracil phosphatase: ETEE_1885.
5) New starting compound: D-Ribulose 5-phosphate => L-3,4-Dihydroxybutan-2-one 4-phosphate. D-Ribulose 5-phosphate <=> L-3,4-Dihydroxybutan-2-one 4-phosphate + Formate (R07281, EC 4.1.99.12). Catalysed by 3,4-dihydroxy 2-butanone 4-phosphate synthase: ribB (ETEE_2233).
6) 5-Amino-6-(1-D-ribitylamino)uracil + L-3,4-Dihydroxybutan-2-one 4-phosphate => 6,7-Dimethyl-8-(D-ribityl)lumazine. 5-Amino-6-(1-D-ribitylamino)uracil + L-3,4-Dihydroxybutan-2-one 4-phosphate <=> 6,7-Dimethyl-8-(D-ribityl)lumazine + 2 H2O + Orthophosphate (R04457, EC 2.5.1.78). Catalysed by 6,7-dimethyl-8-ribityllumazine synthase: ribH (ETEE_2903).
7) 6,7-Dimethyl-8-(D-ribityl)lumazine => Riboflavin. 2 6,7-Dimethyl-8-(D-ribityl)lumazine <=> Riboflavin + 5-Amino-6-(1-D-ribitylamino)uracil (R00066, EC 2.5.1.9). Catalysed by riboflavin synthase: ribE (ETEE_3574).
8) Riboflavin => FMN. ATP + Riboflavin <=> ADP + FMN (R00549, EC 2.7.1.26). Catalysed by riboflavin kinase / FMN adenylyltransferase: ribF (ETEE_2344).
9) FMN => FAD. ATP + FMN <=> Diphosphate + FAD (R00161, EC 2.7.7.2). Catalysed by riboflavin kinase / FMN adenylyltransferase: ribF.

[Menaquinone biosynthesis, chorismate (+ polyprenyl-PP) => menaquinol (module M00116, complete in this genome)]
1) Chorismate <=> Isochorismate (R01717, EC 5.4.4.2). Catalysed by menaquinone-specific isochorismate synthase: menF (ETEE_0382).
2) Isochorismate => 2-Succinyl-5-enolpyruvyl-6-hydroxy-3-cyclohexene-1-carboxylate. Isochorismate + 2-Oxoglutarate <=> 2-Succinyl-5-enolpyruvyl-6-hydroxy-3-cyclohexene-1-carboxylate + CO2 (R08165, EC 2.2.1.9). Catalysed by 2-succinyl-5-enolpyruvyl-6-hydroxy-3-cyclohexene-1-carboxylate synthase: menD (ETEE_0381).
3) 2-Succinyl-5-enolpyruvyl-6-hydroxy-3-cyclohexene-1-carboxylate => (1R,6R)-6-Hydroxy-2-succinylcyclohexa-2,4-diene-1-carboxylate. 2-Succinyl-5-enolpyruvyl-6-hydroxy-3-cyclohexene-1-carboxylate <=> (1R,6R)-6-Hydroxy-2-succinylcyclohexa-2,4-diene-1-carboxylate + Pyruvate (R08166, EC 4.2.99.20). Catalysed by 2-succinyl-6-hydroxy-2,4-cyclohexadiene-1-carboxylate synthase: menH (ETEE_0380).
4) (1R,6R)-6-Hydroxy-2-succinylcyclohexa-2,4-diene-1-carboxylate => 2-Succinylbenzoate. 2-Succinylbenzoate + H2O <=> (1R,6R)-6-Hydroxy-2-succinylcyclohexa-2,4-diene-1-carboxylate (R04031, EC 4.2.1.113). Catalysed by o-succinylbenzoate synthase: menC (ETEE_0378).
5) 2-Succinylbenzoate => 2-Succinylbenzoyl-CoA. ATP + 2-Succinylbenzoate + CoA <=> AMP + Diphosphate + 2-Succinylbenzoyl-CoA (R04030, EC 6.2.1.26). Catalysed by o-succinylbenzoate---CoA ligase: menE (ETEE_0377).
6) 2-Succinylbenzoyl-CoA => 1,4-Dihydroxy-2-naphthoyl-CoA. 2-Succinylbenzoyl-CoA <=> 1,4-Dihydroxy-2-naphthoyl-CoA + H2O (R07263, EC 4.1.3.36). Catalysed by naphthoate synthase: menB (ETEE_0379).
7) 1,4-Dihydroxy-2-naphthoyl-CoA => 1,4-Dihydroxy-2-naphthoate. 1,4-Dihydroxy-2-naphthoyl-CoA + H2O <=> 1,4-Dihydroxy-2-naphthoate + CoA (R07262, EC 3.1.2.28). Catalysed by 1,4-dihydroxy-2-naphthoyl-CoA hydrolase: ETEE_3829.
8) 1,4-Dihydroxy-2-naphthoate + all-trans-Polyprenyl diphosphate => Demethylmenaquinol. all-trans-Polyprenyl diphosphate + 1,4-Dihydroxy-2-naphthoate <=> Demethylmenaquinol + Diphosphate + CO2 (R10757, EC 2.5.1.74). Catalysed by 1,4-dihydroxy-2-naphthoate polyprenyltransferase: menA (ETEE_1655).
9) Demethylmenaquinol => Menaquinol. Demethylmenaquinol + S-Adenosyl-L-methionine <=> Menaquinol + S-Adenosyl-L-homocysteine (R09736, EC 2.1.1.163). Catalysed by demethylmenaquinone methyltransferase / 2-methoxy-6-polyprenyl-1,4-benzoquinol methylase: ubiE (ETEE_1908).

[Ubiquinone biosynthesis, prokaryotes, chorismate (+ polyprenyl-PP) => ubiquinol (module M00117, complete in this genome)]
1) Chorismate <=> 4-Hydroxybenzoate. 4-Hydroxybenzoate + Pyruvate <=> Chorismate (R01302, EC 4.1.3.40). Catalysed by chorismate lyase: ubiC (ETEE_1974).
2) 4-Hydroxybenzoate + all-trans-Polyprenyl diphosphate => 4-Hydroxy-3-polyprenylbenzoate. all-trans-Polyprenyl diphosphate + 4-Hydroxybenzoate <=> 4-Hydroxy-3-polyprenylbenzoate + Diphosphate (R05000, EC 2.5.1.39). Catalysed by 4-hydroxybenzoate polyprenyltransferase: ubiA (ETEE_1975).
3) 4-Hydroxy-3-polyprenylbenzoate => 2-Polyprenylphenol. 2-Polyprenylphenol + CO2 <=> 4-Hydroxy-3-polyprenylbenzoate (R04985, EC 4.1.1.98). Catalysed by 4-hydroxy-3-polyprenylbenzoate decarboxylase: ubiD (ETEE_1918); flavin prenyltransferase: ubiX (ETEE_0434).
4) 2-Polyprenylphenol => 2-Polyprenyl-6-hydroxyphenol. 2-Polyprenylphenol + NADPH + H+ + Oxygen <=> 2-Polyprenyl-6-hydroxyphenol + NADP+ + H2O (R08768, EC 1.14.13.240). Catalysed by 2-polyprenylphenol 6-hydroxylase: ETEE_1172.
5) 2-Polyprenyl-6-hydroxyphenol => 2-Polyprenyl-6-methoxyphenol. 2-Polyprenyl-6-hydroxyphenol + S-Adenosyl-L-methionine <=> 2-Polyprenyl-6-methoxyphenol + S-Adenosyl-L-homocysteine (R08769, EC 2.1.1.222). Catalysed by 2-polyprenyl-6-hydroxyphenyl methylase / 3-demethylubiquinone-9 3-methyltransferase: ubiG (ETEE_0360).
6) 2-Polyprenyl-6-methoxyphenol => 2-Methoxy-6-all-trans-polyprenyl-1,4-benzoquinol. 2-Polyprenyl-6-methoxyphenol + Oxygen <=> 2-Methoxy-6-all-trans-polyprenyl-1,4-benzoquinol + H2O (R12658, EC 1.14.13.-). Catalysed by 2-octaprenyl-6-methoxyphenol hydroxylase: ubiH (ETEE_1173).
7) 2-Methoxy-6-all-trans-polyprenyl-1,4-benzoquinol => 5-Methoxy-2-methyl-3-(all-trans-polyprenyl)benzene-1,4-diol. S-Adenosyl-L-methionine + 2-Methoxy-6-all-trans-polyprenyl-1,4-benzoquinol <=> S-Adenosyl-L-homocysteine + 5-Methoxy-2-methyl-3-(all-trans-polyprenyl)benzene-1,4-diol (R09737, EC 2.1.1.201). Catalysed by demethylmenaquinone methyltransferase / 2-methoxy-6-polyprenyl-1,4-benzoquinol methylase: ubiE.
8) 5-Methoxy-2-methyl-3-(all-trans-polyprenyl)benzene-1,4-diol => 3-Demethylubiquinol. 5-Methoxy-2-methyl-3-(all-trans-polyprenyl)benzene-1,4-diol + Reduced acceptor + Oxygen <=> 3-Demethylubiquinol + Acceptor + H2O (R12067, EC 1.14.99.60). Catalysed by 3-demethoxyubiquinol 3-hydroxylase: ubiF (ETEE_0723).
9) 3-Demethylubiquinol => Ubiquinol. S-Adenosyl-L-methionine + 3-Demethylubiquinol <=> S-Adenosyl-L-homocysteine + Ubiquinol (R12657, EC 2.1.1.64). Catalysed by 2-polyprenyl-6-hydroxyphenyl methylase / 3-demethylubiquinone-9 3-methyltransferase: ubiG.

[Tetrahydrofolate biosynthesis, GTP => THF (module M00126, complete in this genome)]
1) GTP => Formamidopyrimidine nucleoside triphosphate. GTP + H2O <=> Formamidopyrimidine nucleoside triphosphate (R00428, EC 3.5.4.16). Catalysed by GTP cyclohydrolase IA: folE (ETEE_3105).
2) Formamidopyrimidine nucleoside triphosphate => 2,5-Diaminopyrimidine nucleoside triphosphate. Formamidopyrimidine nucleoside triphosphate + H2O <=> 2,5-Diaminopyrimidine nucleoside triphosphate + Formate (R05046, EC 3.5.4.16). Catalysed by GTP cyclohydrolase IA: folE.
3) 2,5-Diaminopyrimidine nucleoside triphosphate <=> 2,5-Diamino-6-(5'-triphosphoryl-3',4'-trihydroxy-2'-oxopentyl)-amino-4-oxopyrimidine (R05048, EC 3.5.4.16). Catalysed by GTP cyclohydrolase IA: folE.
4) 2,5-Diamino-6-(5'-triphosphoryl-3',4'-trihydroxy-2'-oxopentyl)-amino-4-oxopyrimidine => 7,8-Dihydroneopterin 3'-triphosphate. 7,8-Dihydroneopterin 3'-triphosphate + H2O <=> 2,5-Diamino-6-(5'-triphosphoryl-3',4'-trihydroxy-2'-oxopentyl)-amino-4-oxopyrimidine (R04639, EC 3.5.4.16). Catalysed by GTP cyclohydrolase IA: folE.
5) 7,8-Dihydroneopterin 3'-triphosphate => Dihydroneopterin phosphate. 7,8-Dihydroneopterin 3'-triphosphate + H2O <=> Dihydroneopterin phosphate + Diphosphate (R04638, EC 3.6.1.67). Catalysed by dihydroneopterin triphosphate diphosphatase: ETEE_3434.
6) Dihydroneopterin phosphate => 7,8-Dihydroneopterin. Reaction R04621. No gene is listed for this step.
* Alternative to steps 5-6: 7,8-Dihydroneopterin 3'-triphosphate => 7,8-Dihydroneopterin. 7,8-Dihydroneopterin 3'-triphosphate + 3 H2O <=> 7,8-Dihydroneopterin + 3 Orthophosphate (R04620, EC 3.1.3.1). Catalysed by alkaline phosphatase: phoA (ETEE_1111).
7) 7,8-Dihydroneopterin => 6-(Hydroxymethyl)-7,8-dihydropterin. 7,8-Dihydroneopterin <=> Glycolaldehyde + 6-(Hydroxymethyl)-7,8-dihydropterin (R03504, EC 4.1.2.25). Catalysed by 7,8-dihydroneopterin aldolase/epimerase/oxygenase: folB (ETEE_2219).
8) 6-(Hydroxymethyl)-7,8-dihydropterin => 6-Hydroxymethyl-7,8-dihydropterin diphosphate. ATP + 6-(Hydroxymethyl)-7,8-dihydropterin <=> AMP + 6-Hydroxymethyl-7,8-dihydropterin diphosphate (R03503, EC 2.7.6.3). Catalysed by 2-amino-4-hydroxy-6-hydroxymethyldihydropteridine diphosphokinase: folK (ETEE_2454).
9) From the product of step 7: 6-(Hydroxymethyl)-7,8-dihydropterin => Dihydropteroate. 6-(Hydroxymethyl)-7,8-dihydropterin + 4-Aminobenzoate <=> Dihydropteroate + H2O (R03066, EC 2.5.1.15). Catalysed by dihydropteroate synthase: folP (ETEE_2159).
10) From the product of step 8: 6-Hydroxymethyl-7,8-dihydropterin diphosphate => Dihydropteroate. 6-Hydroxymethyl-7,8-dihydropterin diphosphate + 4-Aminobenzoate <=> Diphosphate + Dihydropteroate (R03067, EC 2.5.1.15). Catalysed by dihydropteroate synthase: folP.
11) Dihydropteroate => Dihydrofolate. ATP + Dihydropteroate + L-Glutamate <=> ADP + Orthophosphate + Dihydrofolate (R02237, EC 6.3.2.12, 6.3.2.17). Catalysed by dihydrofolate synthase / folylpolyglutamate synthase: folC (ETEE_0438).
12) Dihydrofolate <=> Tetrahydrofolate. Tetrahydrofolate + NAD+ <=> Dihydrofolate + NADH + H+ (R00936, EC 1.5.1.3). Catalysed by dihydrofolate reductase: folA (ETEE_2360). Alternatively: Tetrahydrofolate + NADP+ <=> Dihydrofolate + NADPH + H+ (R00939, EC 1.5.1.3). Catalysed by dihydrofolate reductase: folA.

[Thiamine biosynthesis, prokaryotes, AIR (+ DXP/tyrosine) => TMP/TPP (module M00127, complete in this genome)]
1) Sulfur-carrier protein => Adenylyl-[sulfur-carrier protein]. Sulfur-carrier protein + ATP <=> Adenylyl-[sulfur-carrier protein] + Diphosphate (R07459, EC 2.7.7.73). Catalysed by sulfur carrier protein ThiS adenylyltransferase: thiF (ETEE_2783).
2) Adenylyl-[sulfur-carrier protein] => Thiocarboxy-[sulfur-carrier protein]. [Enzyme]-S-sulfanylcysteine + Adenylyl-[sulfur-carrier protein] + Reduced acceptor <=> AMP + Thiocarboxy-[sulfur-carrier protein] + [Enzyme]-cysteine + Acceptor (R07461, EC 2.8.1.4). Catalysed by tRNA uracil 4-sulfurtransferase: thiI (ETEE_2910).
3) New starting compound: L-Tyrosine => Iminoglycine. L-Tyrosine + S-Adenosyl-L-methionine + Reduced acceptor <=> Iminoglycine + 4-Cresol + 5'-Deoxyadenosine + L-Methionine + Acceptor (R10246, EC 4.1.99.19). Catalysed by 2-iminoacetate synthase: thiH (ETEE_2786).
4) 1-Deoxy-D-xylulose 5-phosphate + Iminoglycine + Thiocarboxy-[sulfur-carrier protein] => 2-[(2R,5Z)-2-Carboxy-4-methylthiazol-5(2H)-ylidene]ethyl phosphate. 1-Deoxy-D-xylulose 5-phosphate + Iminoglycine + Thiocarboxy-[sulfur-carrier protein] <=> 2-[(2R,5Z)-2-Carboxy-4-methylthiazol-5(2H)-ylidene]ethyl phosphate + Sulfur-carrier protein + 2 H2O (R10247, EC 2.8.1.10). Catalysed by thiazole synthase: thiG (ETEE_2785).
5) 2-[(2R,5Z)-2-Carboxy-4-methylthiazol-5(2H)-ylidene]ethyl phosphate => 2-(2-Carboxy-4-methylthiazol-5-yl)ethyl phosphate. Reaction R09977. No gene is listed for this step.
6) New starting compound: Aminoimidazole ribotide => 4-Amino-2-methyl-5-(phosphooxymethyl)pyrimidine. Aminoimidazole ribotide + S-Adenosyl-L-methionine <=> 4-Amino-2-methyl-5-(phosphooxymethyl)pyrimidine + 5'-Deoxyadenosine + L-Methionine + Formate + CO (R03472, EC 4.1.99.17). Catalysed by phosphomethylpyrimidine synthase: thiC (ETEE_1936).
7) 4-Amino-2-methyl-5-(phosphooxymethyl)pyrimidine => 4-Amino-5-hydroxymethyl-2-methylpyrimidine diphosphate. ATP + 4-Amino-2-methyl-5-(phosphooxymethyl)pyrimidine <=> ADP + 4-Amino-5-hydroxymethyl-2-methylpyrimidine diphosphate (R04509, EC 2.7.4.7). Catalysed by hydroxymethylpyrimidine/phosphomethylpyrimidine kinase: thiD (ETEE_2999).
8) 4-Amino-5-hydroxymethyl-2-methylpyrimidine diphosphate + 2-(2-Carboxy-4-methylthiazol-5-yl)ethyl phosphate => Thiamin monophosphate. 4-Amino-5-hydroxymethyl-2-methylpyrimidine diphosphate + 2-(2-Carboxy-4-methylthiazol-5-yl)ethyl phosphate <=> Thiamin monophosphate + Diphosphate + CO2 (R10712, EC 2.5.1.3). Catalysed by thiamine-phosphate pyrophosphorylase: thiE (ETEE_2782).
9) Thiamin monophosphate => Thiamin diphosphate. ATP + Thiamin monophosphate <=> ADP + Thiamin diphosphate (R00617, EC 2.7.4.16). Catalysed by thiamine-monophosphate kinase: thiL (ETEE_2905).

[Siroheme biosynthesis, glutamyl-tRNA => siroheme (module M00846, complete in this genome)]
1) L-Glutamyl-tRNA(Glu) => (S)-4-Amino-5-oxopentanoate. Reaction R04109 (hemA), as in step 2 of module M00121.
2) (S)-4-Amino-5-oxopentanoate => 5-Aminolevulinate. Reaction R02272 (hemL), as in step 3 of module M00121.
3) 5-Aminolevulinate => Porphobilinogen. Reaction R00036 (hemB), as in step 4 of module M00121.
4) Porphobilinogen => Hydroxymethylbilane. Reaction R00084 (hemC), as in step 5 of module M00121.
5) Hydroxymethylbilane => Uroporphyrinogen III. Reaction R03165 (hemD), as in step 6 of module M00121.
6) Uroporphyrinogen III => Precorrin 2. 2 S-Adenosyl-L-methionine + Uroporphyrinogen III <=> 2 S-Adenosyl-L-homocysteine + Precorrin 2 (R03194, EC 2.1.1.107). Catalysed by uroporphyrin-III C-methyltransferase / precorrin-2 dehydrogenase / sirohydrochlorin ferrochelatase: cysG (ETEE_1482); uroporphyrin-III C-methyltransferase: hemX (ETEE_1876).
7) Precorrin 2 => Sirohydrochlorin. Precorrin 2 + NAD+ <=> Sirohydrochlorin + NADH + H+ (R03947, EC 1.3.1.76). Catalysed by uroporphyrin-III C-methyltransferase / precorrin-2 dehydrogenase / sirohydrochlorin ferrochelatase: cysG.
8) Sirohydrochlorin => Siroheme. Siroheme + 2 H+ <=> Fe2+ + Sirohydrochlorin (R02864, EC 4.99.1.4). Catalysed by uroporphyrin-III C-methyltransferase / precorrin-2 dehydrogenase / sirohydrochlorin ferrochelatase: cysG.

[Ubiquinone biosynthesis, O2-independent, prokaryotes, chorismate (+ polyprenyl-PP) => ubiquinol (module M00989, complete in this genome)]
1) Chorismate <=> 4-Hydroxybenzoate. Reaction R01302 (ubiC), as in step 1 of module M00117.
2) 4-Hydroxybenzoate + all-trans-Polyprenyl diphosphate => 4-Hydroxy-3-polyprenylbenzoate. Reaction R05000 (ubiA), as in step 2 of module M00117.
3) 4-Hydroxy-3-polyprenylbenzoate => 2-Polyprenylphenol. Reaction R04985 (ubiD, ubiX), as in step 3 of module M00117.
4) 2-Polyprenylphenol => 2-Polyprenyl-6-hydroxyphenol. 2-Polyprenylphenol + Prephenate + Acceptor <=> 2-Polyprenyl-6-hydroxyphenol + Phenylpyruvate + CO2 + Reduced acceptor (R13439, EC 1.97.1.15). Catalysed by 2-(all-trans-polyprenyl)phenol 6-hydroxylase (prephenate) UbiU: ETEE_2176; 2-(all-trans-polyprenyl)phenol 6-hydroxylase (prephenate) UbiV: ETEE_2175.
5) 2-Polyprenyl-6-hydroxyphenol => 2-Polyprenyl-6-methoxyphenol. Reaction R08769 (ubiG), as in step 5 of module M00117.
6) 2-Polyprenyl-6-methoxyphenol => 2-Methoxy-6-all-trans-polyprenyl-1,4-benzoquinol. 2-Polyprenyl-6-methoxyphenol + Prephenate + Acceptor <=> 2-Methoxy-6-all-trans-polyprenyl-1,4-benzoquinol + Phenylpyruvate + CO2 + Reduced acceptor (R13440, EC 1.97.1.15). Catalysed by 2-(all-trans-polyprenyl)phenol 6-hydroxylase (prephenate) UbiU: ETEE_2176; 2-(all-trans-polyprenyl)phenol 6-hydroxylase (prephenate) UbiV: ETEE_2175.
7) 2-Methoxy-6-all-trans-polyprenyl-1,4-benzoquinol => 5-Methoxy-2-methyl-3-(all-trans-polyprenyl)benzene-1,4-diol. Reaction R09737 (ubiE), as in step 7 of module M00117.
8) 5-Methoxy-2-methyl-3-(all-trans-polyprenyl)benzene-1,4-diol => 3-Demethylubiquinol. 5-Methoxy-2-methyl-3-(all-trans-polyprenyl)benzene-1,4-diol + Prephenate + Acceptor <=> 3-Demethylubiquinol + Phenylpyruvate + CO2 + Reduced acceptor (R13441, EC 1.97.1.15). Catalysed by 2-(all-trans-polyprenyl)phenol 6-hydroxylase (prephenate) UbiU: ETEE_2176; 2-(all-trans-polyprenyl)phenol 6-hydroxylase (prephenate) UbiV: ETEE_2175.
9) 3-Demethylubiquinol => Ubiquinol. Reaction R12657 (ubiG), as in step 9 of module M00117.

[Pyridoxal phosphate biosynthesis, erythrose-4P => pyridoxal-P (module M00124, complete in this genome)]
1) D-Erythrose 4-phosphate <=> 4-Phospho-D-erythronate. D-Erythrose 4-phosphate + NAD+ + H2O <=> 4-Phospho-D-erythronate + NADH + H+ (R01825, EC 1.2.1.72). Catalysed by D-erythrose 4-phosphate dehydrogenase: epd (ETEE_1188).
2) 4-Phospho-D-erythronate <=> 2-Oxo-3-hydroxy-4-phosphobutanoate. 4-Phospho-D-erythronate + NAD+ <=> 2-Oxo-3-hydroxy-4-phosphobutanoate + NADH + H+ (R04210, EC 1.1.1.290). Catalysed by erythronate-4-phosphate dehydrogenase: pdxB (ETEE_0444).
3) 2-Oxo-3-hydroxy-4-phosphobutanoate <=> O-Phospho-4-hydroxy-L-threonine. O-Phospho-4-hydroxy-L-threonine + 2-Oxoglutarate <=> 2-Oxo-3-hydroxy-4-phosphobutanoate + L-Glutamate (R05085, EC 2.6.1.52). Catalysed by phosphoserine aminotransferase: serC (ETEE_0166).
4) O-Phospho-4-hydroxy-L-threonine => 2-Amino-3-oxo-4-phosphonooxybutyrate. O-Phospho-4-hydroxy-L-threonine + NAD+ <=> 2-Amino-3-oxo-4-phosphonooxybutyrate + NADH + H+ (R05681, EC 1.1.1.262). Catalysed by 4-hydroxythreonine-4-phosphate dehydrogenase: pdxA (ETEE_2364).
5) 2-Amino-3-oxo-4-phosphonooxybutyrate => 3-Amino-2-oxopropyl phosphate. 2-Amino-3-oxo-4-phosphonooxybutyrate <=> 3-Amino-2-oxopropyl phosphate + CO2 (R07406, EC 1.1.1.262). Catalysed by 4-hydroxythreonine-4-phosphate dehydrogenase: pdxA.
6) 3-Amino-2-oxopropyl phosphate => Pyridoxine phosphate. 3-Amino-2-oxopropyl phosphate + 1-Deoxy-D-xylulose 5-phosphate <=> Pyridoxine phosphate + Orthophosphate + 2 H2O (R05838, EC 2.6.99.2). Catalysed by pyridoxine 5-phosphate synthase: pdxJ (ETEE_0824).
7) Pyridoxine phosphate => Pyridoxal phosphate. Pyridoxine phosphate + Oxygen <=> Hydrogen peroxide + Pyridoxal phosphate (R00278, EC 1.4.3.5). Catalysed by pyridoxamine 5'-phosphate oxidase: pdxH (ETEE_3733).

[De novo pyrimidine biosynthesis, glutamine (+ PRPP) => UMP (module M00051, complete in this genome)]
1) L-Glutamine => Carbamoyl phosphate. 2 ATP + L-Glutamine + HCO3- + H2O <=> 2 ADP + Orthophosphate + L-Glutamate + Carbamoyl phosphate (R00575, EC 6.3.5.5). Catalysed by carbamoyl-phosphate synthase large subunit: carB (ETEE_2357); carbamoyl-phosphate synthase small subunit: carA (ETEE_2356).
2) Carbamoyl phosphate => N-Carbamoyl-L-aspartate. Carbamoyl phosphate + L-Aspartate <=> Orthophosphate + N-Carbamoyl-L-aspartate (R01397, EC 2.1.3.2). Catalysed by aspartate carbamoyltransferase catalytic subunit: pyrB (ETEE_1315); aspartate carbamoyltransferase regulatory subunit: pyrI (ETEE_1314).
3) N-Carbamoyl-L-aspartate => (S)-Dihydroorotate. (S)-Dihydroorotate + H2O <=> N-Carbamoyl-L-aspartate (R01993, EC 3.5.2.3). Catalysed by dihydroorotase: pyrC (ETEE_0105).
4) (S)-Dihydroorotate => Orotate. (S)-Dihydroorotate + Quinone <=> Orotate + Hydroquinone (R01868, EC 1.3.5.2). Catalysed by dihydroorotate dehydrogenase: pyrD (ETEE_3203).
